# Phosphonate and phosphinate metabolism - Acidovorax sp. JMULE5
KEGG pathway aciv00440
Organism: Acidovorax sp. JMULE5 (Prokaryotes > Bacteria > Betaproteobacteria > Acidovorax)
The steps and any description are KEGG's general ones. This genome's genes are matched to them by orthology.
Only part of this genome's gene assignments is listed here.
Class: Metabolism > Metabolism of other amino acids

Natural products containing carbon-phosphorous bonds, so-called C-P compounds, are derivatives of phosphonate and phosphinate with substitution of alkyl group for hydrogen of phosphorus-hydrogen bonds. C-P compounds have been found in many organisms, but only protists and bacteria, mostly Actinobacteria, have biosynthetic capacity. A common reaction in the biosynthetic pathway is C-P bond forming reaction from phosphoenolpyruvate (PEP) to phosphonopyruvate (PnPy) catalyzed by PEP phosphomutase. 2-Aminoethylphosphonate (AEP) is the most abundant C-P compound in the natural world. AEP derivatives include phosphonoprotein, phosphonoglycan, and phosphonolipid. Other known C-P compounds are bioactive substances used in medicine (antibiotics) and agriculture (herbicide) such as fosfomycin, FR-33289, rhizocticin, and bialaphos.

## Reactions
Methylphosphonate => alpha-D-Ribose 1-methylphosphonate 5-triphosphate. ATP + Methylphosphonate <=> alpha-D-Ribose 1-methylphosphonate 5-triphosphate + Adenine (R10185, EC 2.7.8.37). Catalysed by alpha-D-ribose 1-methylphosphonate 5-triphosphate synthase subunit PhnL: phnL (EXV95_19620); alpha-D-ribose 1-methylphosphonate 5-triphosphate synthase subunit PhnH: phnH (EXV95_19595); alpha-D-ribose 1-methylphosphonate 5-triphosphate synthase subunit PhnG: phnG (EXV95_19590).
